2014_05_09_dde_model (marichards/methanococcus): Ubiquinone and other terpenoid-quinone biosynthesis
Organism: an organism or community that the file does not name
15 reactions and 8 genes.
The model file names no subsystems; reactions are grouped by the subsystem or pathway that their identifiers have in BiGG, VMH, KEGG or MetaCyc, so a group may be only a fragment of its pathway.

1. L-Tyrosine:2-oxoglutarate aminotransferase, EC 2.6.1.1, 2.6.1.5, 2.6.1.57
   2-Oxoglutarate + L-Tyrosine ⇌ L-Glutamate + p-hydroxyphenylpyruvate  (cytosol)
   Genes: mmp1072 or (mmp1216 and mmp1527)

2. chorismate pyruvate-lyase (4-hydroxybenzoate-forming), EC 4.1.3.40
   Chorismate → Pyruvate + 4-Hydroxybenzoate  (cytosol)
   Genes: mmp0543

3. Hydroxybenzoate octaprenyltransferase, EC 2.5.1.-, 2.5.1.39
   4-Hydroxybenzoate + Farnesylfarnesylgeraniol → PPi + 3-Octaprenyl-4-hydroxybenzoate  (cytosol)

4. Octaprenyl-hydroxybenzoate decarboxylase, EC 4.1.1.-
   H + 3-Octaprenyl-4-hydroxybenzoate → CO2 + 2-Octaprenylphenol  (cytosol)
   Genes: mmp1288 and mmp1552

5. O-succinylbenzoate-CoA synthase, EC 4.2.1.113
   H2O + Succinylbenzoate ⇌ SHCHC  (cytosol)

6. rxn03397_c0, EC 2.1.1.201
   S-Adenosyl-L-methionine + 2-Octaprenyl-6-methoxy-1_4-benzoquinone → H + S-Adenosyl-homocysteine + 2-Octaprenyl-3-methyl-6-methoxy-1_4-benzoquinone  (cytosol)
   Genes: mmp0497

7. 2-Octaprenyl-3-methyl-6-methoxy-1,4-benzoquinone ,NADPH2:oxygen, EC 1.14.13.-
   NADPH + O2 + 2-Octaprenyl-3-methyl-6-methoxy-1_4-benzoquinone → H2O + NADP + 2-Octaprenyl-3-methyl-5-hydroxy-6-methoxy-1_4-benzoquinone  (cytosol)
   Genes: mmp0388

8. 3-demethylubiquinone-9 3-o-methyltransferase, EC 2.1.1.64
   S-Adenosyl-L-methionine + 2-Octaprenyl-3-methyl-5-hydroxy-6-methoxy-1_4-benzoquinone → S-Adenosyl-homocysteine + Ubiquinone-8  (cytosol)

9. 2-octaprenyl-6-hydroxyphenol methylase, EC 2.1.1.222
   S-Adenosyl-L-methionine + 2-Octaprenyl-6-hydroxyphenol → H + S-Adenosyl-homocysteine + 2-Octaprenyl-6-methoxyphenol  (cytosol)

10. O-Succinylbenzoate:CoA ligase (AMP-forming), EC 6.2.1.26
   H + CoA + ATP + Succinylbenzoate ⇌ PPi + AMP + Succinylbenzoyl-CoA  (cytosol)

11. rxn05024, EC 4.1.3.36
   H + Succinylbenzoyl-CoA → H2O + 1_4-Dihydroxy-2-naphthoyl-CoA  (cytosol)

12. rxn05023, EC 3.1.2.28
   H2O + 1_4-Dihydroxy-2-naphthoyl-CoA → H + CoA + 1-4-Dihydroxy-2-naphthoate  (cytosol)

13. Chorismate hydroxymutase, EC 5.4.4.2, 5.4.99.6
   Chorismate ⇌ Isochorismate  (cytosol)

14. 2-succinyl-5-enolpyruvyl-6-hydroxy-3-cyclohexene-1-carboxylate, EC 2.2.1.9
   H + 2-Oxoglutarate + Isochorismate → CO2 + 2-Succinyl-5-enolpyruvyl-6-hydroxy-3-cyclohexene-1-carboxylate  (cytosol)

15. 2-succinyl-6-hydroxy-2,4-cyclohexadiene-1-carboxylate synthase, EC 4.2.99.20
   2-Succinyl-5-enolpyruvyl-6-hydroxy-3-cyclohexene-1-carboxylate → Pyruvate + SHCHC  (cytosol)